One subsystem of P3_B3 (Mvgnu/glyclact), a genome-scale metabolic model of an organism or community that the file does not name: 159 reactions and 27 genes.
The model file names no subsystems; reactions are grouped by the subsystem or pathway that their identifiers have in BiGG, VMH, KEGG or MetaCyc, so a group may be only a fragment of its pathway.

- 2-Acyl-sn-glycero-3-phosphoglycerol (n-C16:1) + Cis-hexadec-9-enoyl-[acyl-carrier protein] (n-C16:1) → Acyl carrier protein + Phosphatidylglycerol (dihexadec-9-enoyl, n-C16:1) in the cytosol. 2 acyl acyl carrier protein glycerophospho glycerol acyltransferase  n C160, encoded by KONNABIK_01672.
- 2-Acyl-sn-glycero-3-phosphoethanolamine (n-C16:1) + Cis-hexadec-9-enoyl-[acyl-carrier protein] (n-C16:1) → Acyl carrier protein + Phosphatidylethanolamine (dihexadec-9enoyl, n-C16:1) in the cytosol. 2 acyl acyl carrier protein glycerophospho glycerol acyltransferase  n C160, encoded by KONNABIK_01672.
- 2-Acyl-sn-glycero-3-phosphoethanolamine (n-C14:0) + ATP + Tetradecanoate (n-C14:0) → AMP + Phosphatidylethanolamine (ditetradecanoyl, n-C14:0) + Diphosphate in the cytosol. 2-acyl-glycerophospho-ethanolamine acyltransferase (n-C14:0), encoded by KONNABIK_02460.
- 2-Acyl-sn-glycero-3-phosphoethanolamine (n-C16:0) + ATP + Hexadecanoate (n-C16:0) → AMP + Phosphatidylethanolamine (dihexadecanoyl, n-C16:0) + Diphosphate in the cytosol. 2-acyl-glycerophospho-ethanolamine acyltransferase (n-C16:0) (EC 2.3.1.40), encoded by KONNABIK_02460.
- 2-Acyl-sn-glycero-3-phosphoethanolamine (n-C18:0) + ATP + Octadecanoate (n-C18:0) → AMP + Phosphatidylethanolamine (dioctadecanoyl, n-C18:0) + Diphosphate in the cytosol. 2-acyl-glycerophospho-ethanolamine acyltransferase (n-C18:0) (EC 2.3.1.40), encoded by KONNABIK_02460.
- 2-Acyl-sn-glycero-3-phosphoethanolamine (n-C18:1) + ATP + Octadecenoate (n-C18:1) → AMP + Phosphatidylethanolamine (dioctadec-11-enoyl, n-C18:1) + Diphosphate in the cytosol. 2-acyl-glycerophospho-ethanolamine acyltransferase (n-C18:1), encoded by KONNABIK_02460.
- 2-Acyl-sn-glycero-3-phosphoglycerol (n-C14:0) + ATP + Tetradecanoate (n-C14:0) → AMP + Phosphatidylglycerol (ditetradecanoyl, n-C14:0) + Diphosphate in the cytosol. 2-acyl-glycerophospho-glycerol acyltransferase (n-C14:0), encoded by KONNABIK_02460.
- 2-Acyl-sn-glycero-3-phosphoglycerol (n-C16:0) + ATP + Hexadecanoate (n-C16:0) → AMP + Phosphatidylglycerol (dihexadecanoyl, n-C16:0) + Diphosphate in the cytosol. 2-acyl-glycerophospho-glycerol acyltransferase (n-C16:0), encoded by KONNABIK_02460.
- 2 Phosphatidylglycerol (dihexadecanoyl, n-C16:0) ⇌ Cardiolipin (tetrahexadecanoyl, n-C16:0) + Glycerol in the cytosol. Cardiolipin synthase (n-C16:0), no gene assigned.
- CDP-1,2-dihexadecanoylglycerol + Phosphatidylglycerol (dihexadecanoyl, n-C16:0) ⇌ Cardiolipin (tetrahexadecanoyl, n-C16:0) + CMP + H+ in the cytosol. CLS, no gene assigned.
- 2-Acyl-sn-glycero-3-phosphoglycerol (n-C18:0) + ATP + Octadecanoate (n-C18:0) → AMP + Phosphatidylglycerol (dioctadecanoyl, n-C18:0) + Diphosphate in the cytosol. 2-acyl-glycerophospho-glycerol acyltransferase (n-C18:0), encoded by KONNABIK_02460.
- 2-Acyl-sn-glycero-3-phosphoglycerol (n-C18:1) + ATP + Octadecenoate (n-C18:1) → AMP + Phosphatidylglycerol (dioctadec-11-enoyl, n-C18:1) + Diphosphate in the cytosol. 2-acyl-glycerophospho-glycerol acyltransferase (n-C18:1), encoded by KONNABIK_02460.
- Dodecanoyl-ACP (n-C12:0ACP) + H+ + Phosphate → Acyl carrier protein + Dodecanoly-phosphate (n-C12:0) in the cytosol. Acyl-(acyl carrier protein):phosphate acyltransferase (C12:0), encoded by KONNABIK_02240 and KONNABIK_02244.
- Dodecanoly-phosphate (n-C12:0) + Glycerol 3-phosphate → 1-dodecanoyl-sn-glycerol 3-phosphate + H+ + Phosphate in the cytosol. Acyl-phosphate:glycerol-3-phosphate acyltransferase (C12:0), encoded by KONNABIK_01825.
- 1-dodecanoyl-sn-glycerol 3-phosphate + Dodecanoyl-ACP (n-C12:0ACP) → Acyl carrier protein + 1,2-didodecanoyl-sn-glycerol 3-phosphate in the cytosol. 1-tetradecanoyl-sn-glycerol 3-phosphate O-acyltransferase (n-C12:0) (EC 2.3.1.51), encoded by KONNABIK_01788 or KONNABIK_02881.
- CTP + H+ + 1,2-didodecanoyl-sn-glycerol 3-phosphate → CDP-1,2-didodecanoylglycerol + Diphosphate in the cytosol. CDP-diacylglycerol synthetase (n-C12:0) (EC 2.7.7.41), encoded by KONNABIK_00948.
- CDP-1,2-didodecanoylglycerol + H2O → CMP + 2 H+ + 1,2-didodecanoyl-sn-glycerol 3-phosphate in the cytosol. CDP-Diacylglycerol pyrophostatase (n-C12:0) (EC 3.6.1.26), encoded by KONNABIK_04185.
- H2O + 1,2-didodecanoyl-sn-glycerol 3-phosphate → 1,2-Diacyl-sn-glycerol (didodecanoyl, n-C12:0) + Phosphate in the cytosol. Phosphatidate phosphatase (n-C12:0), encoded by KONNABIK_00641.
- 1,2-Diacyl-sn-glycerol (didodecanoyl, n-C12:0) + ATP → ADP + H+ + 1,2-didodecanoyl-sn-glycerol 3-phosphate in the cytosol. Diacylglycerol kinase (n-C12:0), encoded by KONNABIK_03472.
- CDP-1,2-didodecanoylglycerol + Glycerol 3-phosphate → CMP + H+ + Phosphatidylglycerophosphate (didodecanoyl, n-C12:0) in the cytosol. Phosphatidylglycerol synthase (n-C12:0) (EC 2.7.8.5), encoded by KONNABIK_00369.
- H2O + Phosphatidylglycerophosphate (didodecanoyl, n-C12:0) → Phosphatidylglycerol (didodecanoyl, n-C12:0) + Phosphate in the cytosol. Phosphatidylglycerol phosphate phosphatase (n-C14:0) (EC 3.1.3.27), encoded by KONNABIK_00641.
- CDP-1,2-didodecanoylglycerol + L-Serine → CMP + H+ + Phosphatidylserine (didodecanoyl, n-C12:0) in the cytosol. Phosphatidylserine syntase (n-C12:0) (EC 2.7.8.8), encoded by KONNABIK_03205.
- H+ + Phosphatidylserine (didodecanoyl, n-C12:0) → CO2 + Phosphatidylethanolamine (didodecanoyl, n-C12:0) in the cytosol. Phosphatidylserine decarboxylase (n-C12:0) (EC 4.1.1.65), encoded by KONNABIK_01336.
- Dodecanoly-phosphate (n-C12:0) + H2O → Dodecanoate (n-C12:0) + 2 H+ + Phosphate in the cytosol. Acylphosphatase (C12:0), encoded by KONNABIK_03155.
- 2-Acyl-sn-glycero-3-phosphoethanolamine (n-C12:0) + ATP + Dodecanoate (n-C12:0) → AMP + Phosphatidylethanolamine (didodecanoyl, n-C12:0) + Diphosphate in the cytosol. 2-acyl-glycerophospho-ethanolamine acyltransferase (n-C12:0), encoded by KONNABIK_02460.
- 2-Acyl-sn-glycero-3-phosphoglycerol (n-C12:0) + ATP + Dodecanoate (n-C12:0) → AMP + Phosphatidylglycerol (didodecanoyl, n-C12:0) + Diphosphate in the cytosol. 2-acyl-glycerophospho-glycerol acyltransferase (n-C12:0), encoded by KONNABIK_02460.
- H+ + Phosphate + Cis-tetradec-7-enoyl-[acyl-carrier protein] (n-C14:1) → Acyl carrier protein + Tetradecanoyl-phosphate (n-C14:1) in the cytosol. Acyl-(acyl carrier protein):phosphate acyltransferase (C14:1), encoded by KONNABIK_02240 and KONNABIK_02244.
- Glycerol 3-phosphate + Tetradecanoyl-phosphate (n-C14:1) → 1-tetradec-7-enoyl-sn-glycerol 3-phosphate + H+ + Phosphate in the cytosol. Acyl-phosphate:glycerol-3-phosphate acyltransferase (C14:1), encoded by KONNABIK_01825.
- 1-tetradec-7-enoyl-sn-glycerol 3-phosphate + Cis-tetradec-7-enoyl-[acyl-carrier protein] (n-C14:1) → Acyl carrier protein + 1,2-ditetradec-7-enoyl-sn-glycerol 3-phosphate in the cytosol. 1-tetradec-7-enoyl-sn-glycerol 3-phosphate O-acyltransferase (n-C14:1) (EC 2.3.1.51), encoded by KONNABIK_01788 or KONNABIK_02881.
- CTP + H+ + 1,2-ditetradec-7-enoyl-sn-glycerol 3-phosphate → CDP-1,2-ditetradec-7-enoylglycerol + Diphosphate in the cytosol. CDP-diacylglycerol synthetase (n-C14:1) (EC 2.7.7.41), encoded by KONNABIK_00948.
- CDP-1,2-ditetradec-7-enoylglycerol + H2O → CMP + 2 H+ + 1,2-ditetradec-7-enoyl-sn-glycerol 3-phosphate in the cytosol. CDP-Diacylglycerol pyrophostatase (n-C14:1) (EC 3.6.1.26), encoded by KONNABIK_04185.
- H2O + 1,2-ditetradec-7-enoyl-sn-glycerol 3-phosphate → 1,2-Diacyl-sn-glycerol (ditetradec-7-enoyl, n-C14:1) + Phosphate in the cytosol. Phosphatidate phosphatase (n-C14:1), encoded by KONNABIK_00641.
- 1,2-Diacyl-sn-glycerol (ditetradec-7-enoyl, n-C14:1) + ATP → ADP + H+ + 1,2-ditetradec-7-enoyl-sn-glycerol 3-phosphate in the cytosol. Diacylglycerol kinase (n-C14:1), encoded by KONNABIK_03472.
- CDP-1,2-ditetradec-7-enoylglycerol + Glycerol 3-phosphate → CMP + H+ + Phosphatidylglycerophosphate (ditetradec-7-enoyl, n-C14:1) in the cytosol. Phosphatidylglycerol synthase (n-C14:1), encoded by KONNABIK_00369.
- H2O + Phosphatidylglycerophosphate (ditetradec-7-enoyl, n-C14:1) → Phosphatidylglycerol (ditetradec-7-enoyl, n-C14:1) + Phosphate in the cytosol. Phosphatidylglycerol phosphate phosphatase (n-C14:1), encoded by KONNABIK_00641.
- CDP-1,2-ditetradec-7-enoylglycerol + L-Serine → CMP + H+ + Phosphatidylserine (ditetradec-7-enoyl, n-C14:1) in the cytosol. Phosphatidylserine syntase (n-C14:1), encoded by KONNABIK_03205.
- H+ + Phosphatidylserine (ditetradec-7-enoyl, n-C14:1) → CO2 + Phosphatidylethanolamine (ditetradec-7-enoyl, n-C14:1) in the cytosol. Phosphatidylserine decarboxylase (n-C14:1), encoded by KONNABIK_01336.
- H2O + Tetradecanoyl-phosphate (n-C14:1) → 2 H+ + Phosphate + Tetradecenoate (n-C14:1) in the cytosol. Acylphosphatase (C14:1), encoded by KONNABIK_03155.
- 2-Acyl-sn-glycero-3-phosphoethanolamine (n-C14:1) + ATP + Tetradecenoate (n-C14:1) → AMP + Phosphatidylethanolamine (ditetradec-7-enoyl, n-C14:1) + Diphosphate in the cytosol. 2-acyl-glycerophospho-ethanolamine acyltransferase (n-C14:1), encoded by KONNABIK_02460.
- 2-Acyl-sn-glycero-3-phosphoglycerol (n-C14:1) + ATP + Tetradecenoate (n-C14:1) → AMP + Phosphatidylglycerol (ditetradec-7-enoyl, n-C14:1) + Diphosphate in the cytosol. 2-acyl-glycerophospho-glycerol acyltransferase (n-C14:1), encoded by KONNABIK_02460.
- H+ + Cis-hexadec-9-enoyl-[acyl-carrier protein] (n-C16:1) + Phosphate → Acyl carrier protein + Hexadecanoyl-phosphate (n-C16:1) in the cytosol. Acyl-(acyl carrier protein):phosphate acyltransferase (C16:1), encoded by KONNABIK_02240 and KONNABIK_02244.
- Glycerol 3-phosphate + Hexadecanoyl-phosphate (n-C16:1) → 1-hexadec-9-enoyl-sn-glycerol 3-phosphate + H+ + Phosphate in the cytosol. Acyl-phosphate:glycerol-3-phosphate acyltransferase (C16:1), encoded by KONNABIK_01825.
- 1-hexadec-9-enoyl-sn-glycerol 3-phosphate + Cis-hexadec-9-enoyl-[acyl-carrier protein] (n-C16:1) → Acyl carrier protein + 1,2-dihexadec-9-enoyl-sn-glycerol 3-phosphate in the cytosol. 1-hexadec-7-enoyl-sn-glycerol 3-phosphate O-acyltransferase (n-C16:1) (EC 2.3.1.51), encoded by KONNABIK_01788 or KONNABIK_02881.
- CTP + H+ + 1,2-dihexadec-9-enoyl-sn-glycerol 3-phosphate → CDP-1,2-dihexadec-9-enoylglycerol + Diphosphate in the cytosol. CDP-diacylglycerol synthetase (n-C16:1) (EC 2.7.7.41), encoded by KONNABIK_00948.
- CDP-1,2-dihexadec-9-enoylglycerol + H2O → CMP + 2 H+ + 1,2-dihexadec-9-enoyl-sn-glycerol 3-phosphate in the cytosol. CDP-Diacylglycerol pyrophostatase (n-C16:1) (EC 3.6.1.26), encoded by KONNABIK_04185.
- H2O + 1,2-dihexadec-9-enoyl-sn-glycerol 3-phosphate → 1,2-Diacyl-sn-glycerol (dihexadec-9-enoyl, n-C16:1) + Phosphate in the cytosol. Phosphatidate phosphatase (n-C16:1), encoded by KONNABIK_00641.
- 1,2-Diacyl-sn-glycerol (dihexadec-9-enoyl, n-C16:1) + ATP → ADP + H+ + 1,2-dihexadec-9-enoyl-sn-glycerol 3-phosphate in the cytosol. Diacylglycerol kinase (n-C16:1), encoded by KONNABIK_03472.
- CDP-1,2-dihexadec-9-enoylglycerol + Glycerol 3-phosphate → CMP + H+ + Phosphatidylglycerophosphate (dihexadec-9-enoyl, n-C16:1) in the cytosol. Phosphatidylglycerol synthase (n-C16:1) (EC 2.7.8.5), encoded by KONNABIK_00369.
- H2O + Phosphatidylglycerophosphate (dihexadec-9-enoyl, n-C16:1) → Phosphatidylglycerol (dihexadec-9-enoyl, n-C16:1) + Phosphate in the cytosol. Phosphatidylglycerol phosphate phosphatase (n-C16:1) (EC 3.1.3.27), encoded by KONNABIK_00641.
- CDP-1,2-dihexadec-9-enoylglycerol + L-Serine → CMP + H+ + Phosphatidylserine (dihexadec-9-enoyl, n-C16:1) in the cytosol. Phosphatidylserine syntase (n-C16:1) (EC 2.7.8.8), encoded by KONNABIK_03205.
- H+ + Phosphatidylserine (dihexadec-9-enoyl, n-C16:1) → CO2 + Phosphatidylethanolamine (dihexadec-9enoyl, n-C16:1) in the cytosol. Phosphatidylserine decarboxylase (n-C16:1) (EC 4.1.1.65), encoded by KONNABIK_01336.
- H2O + Hexadecanoyl-phosphate (n-C16:1) → 2 H+ + Hexadecenoate (n-C16:1) + Phosphate in the cytosol. Acylphosphatase (C16:1), encoded by KONNABIK_03155.
- 2-Acyl-sn-glycero-3-phosphoethanolamine (n-C16:1) + ATP + Hexadecenoate (n-C16:1) → AMP + Phosphatidylethanolamine (dihexadec-9enoyl, n-C16:1) + Diphosphate in the cytosol. 2-acyl-glycerophospho-ethanolamine acyltransferase (n-C16:1), encoded by KONNABIK_02460.
- 2-Acyl-sn-glycero-3-phosphoglycerol (n-C16:1) + ATP + Hexadecenoate (n-C16:1) → AMP + Phosphatidylglycerol (dihexadec-9-enoyl, n-C16:1) + Diphosphate in the cytosol. 2-acyl-glycerophospho-glycerol acyltransferase (n-C16:1), encoded by KONNABIK_02460.
- Acetol cytosol + H+ + Nicotinamide adenine dinucleotide - reduced → (R)-Propane-1,2-diol + Nicotinamide adenine dinucleotide in the cytosol. Aldose reductase (acetol), encoded by KONNABIK_04160.
- Sn-Glycero-3-phosphocholine + H2O → Choline + Glycerol 3-phosphate + H+ in the cytosol. Glycerophosphodiester phosphodiesterase (Glycerophosphocholine) (EC 3.1.4.2, 3.1.4.46), encoded by KONNABIK_02913 or KONNABIK_03849.
- Dodecanoyl-ACP (n-C12:0ACP) + Glycerol 3-phosphate → 1-dodecanoyl-sn-glycerol 3-phosphate + Acyl carrier protein in the cytosol. Glycerol-3-phosphate acyltransferase (C12:0) (EC 2.3.1.15), encoded by KONNABIK_03473 or (KONNABIK_02240 and KONNABIK_03473).
- Glycerol 3-phosphate + Cis-tetradec-7-enoyl-[acyl-carrier protein] (n-C14:1) → 1-tetradec-7-enoyl-sn-glycerol 3-phosphate + Acyl carrier protein in the cytosol. Glycerol-3-phosphate acyltransferase (C14:1) (EC 2.3.1.15), encoded by KONNABIK_03473 or (KONNABIK_02240 and KONNABIK_03473).
- Glycerol 3-phosphate + Cis-hexadec-9-enoyl-[acyl-carrier protein] (n-C16:1) → 1-hexadec-9-enoyl-sn-glycerol 3-phosphate + Acyl carrier protein in the cytosol. Glycerol-3-phosphate acyltransferase (C16:1) (EC 2.3.1.15), encoded by KONNABIK_03473 or (KONNABIK_02240 and KONNABIK_03473).
- CDP-1,2-ditetradecanoylglycerol + Glycerol 3-phosphate → CMP + H+ + Phosphatidylglycerophosphate (ditetradecanoyl, n-C14:0) in the cytosol. Phosphatidylglycerol synthase (n-C14:0), encoded by KONNABIK_00369.
- H2O + Phosphatidylglycerophosphate (ditetradecanoyl, n-C14:0) → Phosphatidylglycerol (ditetradecanoyl, n-C14:0) + Phosphate in the cytosol. Phosphatidylglycerol phosphate phosphatase (n-C14:0), encoded by KONNABIK_00641.
- CDP-1,2-dihexadecanoylglycerol + Glycerol 3-phosphate → CMP + H+ + Phosphatidylglycerophosphate (dihexadecanoyl, n-C16:0) in the cytosol. Phosphatidylglycerol synthase (n-C16:0) (EC 2.7.8.5), encoded by KONNABIK_00369.
- H2O + Phosphatidylglycerophosphate (dihexadecanoyl, n-C16:0) → Phosphatidylglycerol (dihexadecanoyl, n-C16:0) + Phosphate in the cytosol. Phosphatidylglycerol phosphate phosphatase (n-C16:0) (EC 3.1.3.27), encoded by KONNABIK_00641.
- CDP-1,2-dioctadecanoylglycerol + Glycerol 3-phosphate → CMP + H+ + Phosphatidylglycerophosphate (dioctadecanoyl, n-C18:0) in the cytosol. Phosphatidylglycerol synthase (n-C18:0) (EC 2.7.8.5), encoded by KONNABIK_00369.
- H2O + Phosphatidylglycerophosphate (dioctadecanoyl, n-C18:0) → Phosphatidylglycerol (dioctadecanoyl, n-C18:0) + Phosphate in the cytosol. Phosphatidylglycerol phosphate phosphatase (n-C18:0) (EC 3.1.3.27), encoded by KONNABIK_00641.
- CDP-1,2-dioctadec-11-enoylglycerol + Glycerol 3-phosphate → CMP + H+ + Phosphatidylglycerophosphate (dioctadec-11-enoyl, n-C18:1) in the cytosol. Phosphatidylglycerol synthase (n-C18:1) (EC 2.7.8.5), encoded by KONNABIK_00369.
- H2O + Phosphatidylglycerophosphate (dioctadec-11-enoyl, n-C18:1) → Phosphatidylglycerol (dioctadec-11-enoyl, n-C18:1) + Phosphate in the cytosol. Phosphatidylglycerol phosphate phosphatase (n-C18:1) (EC 3.1.3.27), encoded by KONNABIK_00641.
- Glycerophosphoserine + H2O → Glycerol 3-phosphate + H+ + L-Serine in the cytosol. Glycerophosphodiester phosphodiesterase (Glycerophosphoserine) (EC 3.1.4.46), encoded by KONNABIK_02913.
- Sn-Glycero-3-phospho-1-inositol + H2O → Glycerol 3-phosphate + H+ + Myo-Inositol in the cytosol. Glycerophosphodiester phosphodiesterase (Glycerophosphoinositol) (EC 3.1.4.44), encoded by KONNABIK_02913.
- CDP-1,2-dihexadecanoylglycerol + Myo-Inositol → CMP + H+ + Phosphatidyl 1D myo inositol in the cytosol. CDPPT160, no gene assigned.
- Sn-Glycero-3-phospho-1-inositol + H2O → Glycerol 3-phosphate + H+ + Myo-Inositol in the periplasm. Glycerophosphodiester phosphodiesterase (Glycerophosphoinositol) (EC 3.1.4.44), no gene assigned.
- 2-dodecanoyl-sn-glycerol 3-phosphate + H2O → Dodecanoate (n-C12:0) + Glycerol 3-phosphate + 2 H+ in the cytosol. Lysophospholipase L2 (2-acylglycerophosphotidate, n-C12:0) (EC 3.1.1.5), encoded by KONNABIK_04003.
- 2-tetradec-7-enoyl-sn-glycerol 3-phosphate + H2O → Glycerol 3-phosphate + 2 H+ + Tetradecenoate (n-C14:1) in the cytosol. Lysophospholipase L2 (2-acylglycerophosphotidate, n-C14:1) (EC 3.1.1.5), encoded by KONNABIK_04003.
- 2-hexadec-9-enoyl-sn-glycerol 3-phosphate + H2O → Glycerol 3-phosphate + 2 H+ + Hexadecenoate (n-C16:1) in the cytosol. Lysophospholipase L2 (2-acylglycerophosphotidate, n-C16:1), encoded by KONNABIK_04003.
- 2-Acyl-sn-glycero-3-phosphoethanolamine (n-C12:0) + H2O → Dodecanoate (n-C12:0) + Sn-Glycero-3-phosphoethanolamine + H+ in the cytosol. Lysophospholipase L2 (2-acylglycerophosphoethanolamine, n-C12:0), encoded by KONNABIK_04003.
- Sn-Glycero-3-phosphoethanolamine + H2O → Ethanolamine + Glycerol 3-phosphate + H+ in the cytosol. Glycerophosphodiester phosphodiesterase (Glycerophosphoethanolamine) (EC 3.1.4.2, 3.1.4.46), encoded by KONNABIK_02913.
- 2-Acyl-sn-glycero-3-phosphoethanolamine (n-C14:1) + H2O → Sn-Glycero-3-phosphoethanolamine + H+ + Tetradecenoate (n-C14:1) in the cytosol. Lysophospholipase L2 (2-acylglycerophosphoethanolamine, n-C14:1), encoded by KONNABIK_04003.
- 2-Acyl-sn-glycero-3-phosphoethanolamine (n-C16:1) + H2O → Sn-Glycero-3-phosphoethanolamine + H+ + Hexadecenoate (n-C16:1) in the cytosol. Lysophospholipase L2 (2-acylglycerophosphoethanolamine, n-C16:1), encoded by KONNABIK_04003.
- 2-Acyl-sn-glycero-3-phosphoglycerol (n-C12:0) + H2O → Dodecanoate (n-C12:0) + Glycerophosphoglycerol + H+ in the cytosol. Lysophospholipase L2 (2-acylglycerophosphoglycerol, n-C12:0), encoded by KONNABIK_04003.
- Glycerophosphoglycerol + H2O → Glycerol 3-phosphate + Glycerol + H+ in the cytosol. Glycerophosphodiester phosphodiesterase (Glycerophosphoglycerol) (EC 3.1.4.46), encoded by KONNABIK_02913.
- 2-Acyl-sn-glycero-3-phosphoglycerol (n-C14:1) + H2O → Glycerophosphoglycerol + H+ + Tetradecenoate (n-C14:1) in the cytosol. Lysophospholipase L2 (2-acylglycerophosphoglycerol, n-C14:1), encoded by KONNABIK_04003.
- 2-Acyl-sn-glycero-3-phosphoglycerol (n-C16:1) + H2O → Glycerophosphoglycerol + H+ + Hexadecenoate (n-C16:1) in the cytosol. Lysophospholipase L2 (2-acylglycerophosphoglycerol, n-C16:1), encoded by KONNABIK_04003.
- H2O + Phosphatidylglycerophosphate (didodecanoyl, n-C12:0) → Phosphatidylglycerol (didodecanoyl, n-C12:0) + Phosphate in the periplasm. Phosphatidylglycerol phosphate phosphatase (periplasm, n-C14:0) (EC 3.1.3.27), encoded by KONNABIK_00641.
- 2 Phosphatidylglycerol (didodecanoyl, n-C12:0) ⇌ Cardiolipin (tetradodecanoyl, n-C12:0) + Glycerol in the periplasm. Cardiolipin synthase (periplasmic, n-C12:0), encoded by KONNABIK_00605 or KONNABIK_02288 or KONNABIK_03538 or KONNABIK_03687.
- Cardiolipin (tetradodecanoyl, n-C12:0) + H2O → H+ + 1,2-didodecanoyl-sn-glycerol 3-phosphate + Phosphatidylglycerol (didodecanoyl, n-C12:0) in the periplasm. Cardiolipin hydrolase (periplasm, n-C12:0), no gene assigned.
- H2O + 1,2-didodecanoyl-sn-glycerol 3-phosphate → 2-dodecanoyl-sn-glycerol 3-phosphate + Dodecanoate (n-C12:0) in the periplasm. Phospholipase A1 (phosphatidate, n-C12:0) (periplasm) (EC 3.1.1.32), encoded by KONNABIK_04007.
- H2O + 1,2-didodecanoyl-sn-glycerol 3-phosphate → 1-dodecanoyl-sn-glycerol 3-phosphate + Dodecanoate (n-C12:0) + H+ in the periplasm. Phospholipase A2 (phosphatidate, n-C12:0) (periplasm) (EC 3.1.1.4), encoded by KONNABIK_04007.
- 1-dodecanoyl-sn-glycerol 3-phosphate + H2O → Dodecanoate (n-C12:0) + Glycerol 3-phosphate + H+ in the periplasm. Lysophospholipase L1 (2-acylglycerophosphotidate, n-C12:0) (periplasm) (EC 3.1.1.5), encoded by KONNABIK_01526.
- H2O + Phosphatidylglycerol (didodecanoyl, n-C12:0) → 2-Acyl-sn-glycero-3-phosphoglycerol (n-C12:0) + Dodecanoate (n-C12:0) + H+ in the periplasm. Phospholipase A1 (phosphatidylglycerol, n-C12:0) (periplasm), encoded by KONNABIK_04007.
- H2O + Phosphatidylglycerol (didodecanoyl, n-C12:0) → 1-Acyl-sn-glycero-3-phosphoglycerol (n-C12:0) + Dodecanoate (n-C12:0) + H+ in the periplasm. Phospholipase A2 (phosphatidylglycerol, n-C12:0) (periplasm), encoded by KONNABIK_04007.
- 1-Acyl-sn-glycero-3-phosphoglycerol (n-C12:0) + H2O → Dodecanoate (n-C12:0) + Glycerophosphoglycerol + H+ in the periplasm. Lysophospholipase L1 (2-acylglycerophosphoglycerol, n-C12:0) (periplasm), encoded by KONNABIK_01526.
- 2 Phosphatidylglycerol (ditetradecanoyl, n-C14:0) ⇌ Cardiolipin (tetratetradecanoyl, n-C14:0) + Glycerol in the periplasm. Cardiolipin synthase (periplasmic, n-C14:0), encoded by KONNABIK_00605 or KONNABIK_02288 or KONNABIK_03538 or KONNABIK_03687.
- Cardiolipin (tetratetradecanoyl, n-C14:0) + H2O → H+ + 1,2-ditetradecanoyl-sn-glycerol 3-phosphate + Phosphatidylglycerol (ditetradecanoyl, n-C14:0) in the periplasm. Cardiolipin hydrolase (periplasm, n-C14:0), no gene assigned.
- H2O + 1,2-ditetradecanoyl-sn-glycerol 3-phosphate → 1,2-Diacyl-sn-glycerol (ditetradecanoyl, n-C14:0) + Phosphate in the periplasm. Phosphatidate phosphatase (periplasmic, n-C14:0), encoded by KONNABIK_00641.
- H2O + Phosphatidylglycerol (ditetradecanoyl, n-C14:0) → 2-Acyl-sn-glycero-3-phosphoglycerol (n-C14:0) + H+ + Tetradecanoate (n-C14:0) in the periplasm. Phospholipase A1 (phosphatidylglycerol, n-C14:0) (periplasm), encoded by KONNABIK_04007.
- 2 Phosphatidylglycerol (ditetradec-7-enoyl, n-C14:1) ⇌ Cardiolipin (tetratetradec-7-enoyl, n-C14:1) + Glycerol in the periplasm. Cardiolipin synthase (periplasmic, n-C14:1), encoded by KONNABIK_00605 or KONNABIK_02288 or KONNABIK_03538 or KONNABIK_03687.
- Cardiolipin (tetratetradec-7-enoyl, n-C14:1) + H2O → H+ + 1,2-ditetradec-7-enoyl-sn-glycerol 3-phosphate + Phosphatidylglycerol (ditetradec-7-enoyl, n-C14:1) in the periplasm. Cardiolipin hydrolase (periplasm, n-C14:1), no gene assigned.
- H2O + 1,2-ditetradec-7-enoyl-sn-glycerol 3-phosphate → 2-tetradec-7-enoyl-sn-glycerol 3-phosphate + Tetradecenoate (n-C14:1) in the periplasm. Phospholipase A1 (phosphatidate, n-C14:1) (periplasm) (EC 3.1.1.32), encoded by KONNABIK_04007.
- H2O + 1,2-ditetradec-7-enoyl-sn-glycerol 3-phosphate → 1-tetradec-7-enoyl-sn-glycerol 3-phosphate + H+ + Tetradecenoate (n-C14:1) in the periplasm. Phospholipase A2 (phosphatidate, n-C14:1) (periplasm) (EC 3.1.1.4), encoded by KONNABIK_04007.
- 1-tetradec-7-enoyl-sn-glycerol 3-phosphate + H2O → Glycerol 3-phosphate + H+ + Tetradecenoate (n-C14:1) in the periplasm. Lysophospholipase L1 (2-acylglycerophosphotidate, n-C14:1) (periplasm) (EC 3.1.1.5), encoded by KONNABIK_01526.
- H2O + Phosphatidylglycerol (ditetradec-7-enoyl, n-C14:1) → 2-Acyl-sn-glycero-3-phosphoglycerol (n-C14:1) + H+ + Tetradecenoate (n-C14:1) in the periplasm. Phospholipase A1 (phosphatidylglycerol, n-C14:1) (periplasm), encoded by KONNABIK_04007.
- H2O + Phosphatidylglycerol (ditetradec-7-enoyl, n-C14:1) → 1-Acyl-sn-glycero-3-phosphoglycerol (n-C14:1) + H+ + Tetradecenoate (n-C14:1) in the periplasm. Phospholipase A2 (phosphatidylglycerol, n-C14:1) (periplasm), encoded by KONNABIK_04007.
- 1-Acyl-sn-glycero-3-phosphoglycerol (n-C14:1) + H2O → Glycerophosphoglycerol + H+ + Tetradecenoate (n-C14:1) in the periplasm. Lysophospholipase L1 (2-acylglycerophosphoglycerol, n-C14:1) (periplasm), encoded by KONNABIK_01526.
- 2 Phosphatidylglycerol (dihexadecanoyl, n-C16:0) ⇌ Cardiolipin (tetrahexadecanoyl, n-C16:0) + Glycerol in the periplasm. Cardiolipin synthase (periplasmic, n-C16:0), encoded by KONNABIK_00605 or KONNABIK_02288 or KONNABIK_03538 or KONNABIK_03687.
- Cardiolipin (tetrahexadecanoyl, n-C16:0) + H2O → H+ + 1,2-dihexadecanoyl-sn-glycerol 3-phosphate + Phosphatidylglycerol (dihexadecanoyl, n-C16:0) in the periplasm. Cardiolipin hydrolase (periplasm, n-C16:0), no gene assigned.
- H2O + 1,2-dihexadecanoyl-sn-glycerol 3-phosphate → 1,2-Diacyl-sn-glycerol (dihexadecanoyl, n-C16:0) + Phosphate in the periplasm. Phosphatidate phosphatase (periplasmic, n-C16:0) (EC 3.1.3.4), encoded by KONNABIK_00641.
- H2O + Phosphatidylglycerol (dihexadecanoyl, n-C16:0) → 2-Acyl-sn-glycero-3-phosphoglycerol (n-C16:0) + H+ + Hexadecanoate (n-C16:0) in the periplasm. Phospholipase A1 (phosphatidylglycerol, n-C16:0) (periplasm), encoded by KONNABIK_04007.
- 2 Phosphatidylglycerol (dihexadec-9-enoyl, n-C16:1) ⇌ Cardiolipin (tetrahexadec-9-enoyl, n-C16:1) + Glycerol in the periplasm. Cardiolipin synthase (periplasmic, n-C16:1), encoded by KONNABIK_00605 or KONNABIK_02288 or KONNABIK_03538 or KONNABIK_03687.
- Cardiolipin (tetrahexadec-9-enoyl, n-C16:1) + H2O → H+ + 1,2-dihexadec-9-enoyl-sn-glycerol 3-phosphate + Phosphatidylglycerol (dihexadec-9-enoyl, n-C16:1) in the periplasm. Cardiolipin hydrolase (periplasm, n-C16:1), no gene assigned.
- H2O + 1,2-dihexadec-9-enoyl-sn-glycerol 3-phosphate → 2-hexadec-9-enoyl-sn-glycerol 3-phosphate + Hexadecenoate (n-C16:1) in the periplasm. Phospholipase A1 (phosphatidate, n-C16:1) (periplasm), encoded by KONNABIK_04007.
- H2O + 1,2-dihexadec-9-enoyl-sn-glycerol 3-phosphate → 1-hexadec-9-enoyl-sn-glycerol 3-phosphate + H+ + Hexadecenoate (n-C16:1) in the periplasm. Phospholipase A2 (phosphatidate, n-C16:1) (periplasm), encoded by KONNABIK_04007.
- 1-hexadec-9-enoyl-sn-glycerol 3-phosphate + H2O → Glycerol 3-phosphate + H+ + Hexadecenoate (n-C16:1) in the periplasm. Lysophospholipase L1 (2-acylglycerophosphotidate, n-C16:1) (periplasm), encoded by KONNABIK_01526.
- H2O + Phosphatidylglycerol (dihexadec-9-enoyl, n-C16:1) → 2-Acyl-sn-glycero-3-phosphoglycerol (n-C16:1) + H+ + Hexadecenoate (n-C16:1) in the periplasm. Phospholipase A1 (phosphatidylglycerol, n-C16:1) (periplasm), encoded by KONNABIK_04007.
- H2O + Phosphatidylglycerol (dihexadec-9-enoyl, n-C16:1) → 1-Acyl-sn-glycero-3-phosphoglycerol (n-C16:1) + H+ + Hexadecenoate (n-C16:1) in the periplasm. Phospholipase A2 (phosphatidylglycerol, n-C16:1) (periplasm), encoded by KONNABIK_04007.
- 1-Acyl-sn-glycero-3-phosphoglycerol (n-C16:1) + H2O → Glycerophosphoglycerol + H+ + Hexadecenoate (n-C16:1) in the periplasm. Lysophospholipase L1 (2-acylglycerophosphoglycerol, n-C16:1) (periplasm), encoded by KONNABIK_01526.
- 2 Phosphatidylglycerol (dioctadecanoyl, n-C18:0) ⇌ Cardiolipin (tetraoctadecanoyl, n-C18:0) + Glycerol in the periplasm. Cardiolipin synthase (periplasmic, n-C18:0), encoded by KONNABIK_00605 or KONNABIK_02288 or KONNABIK_03538 or KONNABIK_03687.
- Cardiolipin (tetraoctadecanoyl, n-C18:0) + H2O → H+ + 1,2-dioctadecanoyl-sn-glycerol 3-phosphate + Phosphatidylglycerol (dioctadecanoyl, n-C18:0) in the periplasm. Cardiolipin hydrolase (periplasm, n-C18:0), no gene assigned.
- H2O + 1,2-dioctadecanoyl-sn-glycerol 3-phosphate → 1,2-Diacyl-sn-glycerol (dioctadecanoyl, n-C18:0) + Phosphate in the periplasm. Phosphatidate phosphatase (periplasmic, n-C18:0), encoded by KONNABIK_00641.
- H2O + Phosphatidylglycerol (dioctadecanoyl, n-C18:0) → 2-Acyl-sn-glycero-3-phosphoglycerol (n-C18:0) + H+ + Octadecanoate (n-C18:0) in the periplasm. Phospholipase A1 (phosphatidylglycerol, n-C18:0) (periplasm), encoded by KONNABIK_04007.
- 2 Phosphatidylglycerol (dioctadec-11-enoyl, n-C18:1) ⇌ Cardiolipin (tetraoctadec-11-enoyl, n-C18:1) + Glycerol in the periplasm. Cardiolipin synthase (periplasmic, n-C18:1), encoded by KONNABIK_00605 or KONNABIK_02288 or KONNABIK_03538 or KONNABIK_03687.
- Cardiolipin (tetraoctadec-11-enoyl, n-C18:1) + H2O → H+ + 1,2-dioctadec-11-enoyl-sn-glycerol 3-phosphate + Phosphatidylglycerol (dioctadec-11-enoyl, n-C18:1) in the periplasm. Cardiolipin hydrolase (periplasm, n-C18:1), no gene assigned.
- H2O + 1,2-dioctadec-11-enoyl-sn-glycerol 3-phosphate → 1,2-Diacyl-sn-glycerol (dioctadec-11-enoyl, n-C18:1) + Phosphate in the periplasm. Phosphatidate phosphatase (periplasmic, n-C18:1), encoded by KONNABIK_00641.
- H2O + Phosphatidylglycerol (dioctadec-11-enoyl, n-C18:1) → 2-Acyl-sn-glycero-3-phosphoglycerol (n-C18:1) + H+ + Octadecenoate (n-C18:1) in the periplasm. Phospholipase A1 (phosphatidylglycerol, n-C18:1) (periplasm), encoded by KONNABIK_04007.
- H2O + Phosphatidylglycerophosphate (ditetradecanoyl, n-C14:0) → Phosphatidylglycerol (ditetradecanoyl, n-C14:0) + Phosphate in the periplasm. Phosphatidylglycerol phosphate phosphatase (periplasm, n-C14:0), encoded by KONNABIK_00641.
- H2O + Phosphatidylglycerophosphate (ditetradec-7-enoyl, n-C14:1) → Phosphatidylglycerol (ditetradec-7-enoyl, n-C14:1) + Phosphate in the periplasm. Phosphatidylglycerol phosphate phosphatase (periplasm, n-C14:1), encoded by KONNABIK_00641.
- H2O + Phosphatidylglycerophosphate (dihexadecanoyl, n-C16:0) → Phosphatidylglycerol (dihexadecanoyl, n-C16:0) + Phosphate in the periplasm. Phosphatidylglycerol phosphate phosphatase (periplasm, n-C16:0) (EC 3.1.3.27), encoded by KONNABIK_00641.
- H2O + Phosphatidylglycerophosphate (dihexadec-9-enoyl, n-C16:1) → Phosphatidylglycerol (dihexadec-9-enoyl, n-C16:1) + Phosphate in the periplasm. Phosphatidylglycerol phosphate phosphatase (periplasm, n-C16:1) (EC 3.1.3.27), encoded by KONNABIK_00641.
- H2O + Phosphatidylglycerophosphate (dioctadecanoyl, n-C18:0) → Phosphatidylglycerol (dioctadecanoyl, n-C18:0) + Phosphate in the periplasm. Phosphatidylglycerol phosphate phosphatase (periplasm, n-C18:0) (EC 3.1.3.27), encoded by KONNABIK_00641.
- H2O + Phosphatidylglycerophosphate (dioctadec-11-enoyl, n-C18:1) → Phosphatidylglycerol (dioctadec-11-enoyl, n-C18:1) + Phosphate in the periplasm. Phosphatidylglycerol phosphate phosphatase (periplasm, n-C18:1) (EC 3.1.3.27), encoded by KONNABIK_00641.
- H2O + Phosphatidylethanolamine (didodecanoyl, n-C12:0) → 2-Acyl-sn-glycero-3-phosphoethanolamine (n-C12:0) + Dodecanoate (n-C12:0) + H+ in the periplasm. Phospholipase A1 (phosphatidylethanolamine, n-C12:0) (periplasm), encoded by KONNABIK_04007.
- H2O + Phosphatidylethanolamine (ditetradecanoyl, n-C14:0) → 2-Acyl-sn-glycero-3-phosphoethanolamine (n-C14:0) + H+ + Tetradecanoate (n-C14:0) in the periplasm. Phospholipase A1 (phosphatidylethanolamine, n-C14:0) (periplasm), encoded by KONNABIK_04007.
- H2O + Phosphatidylethanolamine (ditetradec-7-enoyl, n-C14:1) → 2-Acyl-sn-glycero-3-phosphoethanolamine (n-C14:1) + H+ + Tetradecenoate (n-C14:1) in the periplasm. Phospholipase A1 (phosphatidylethanolamine, n-C14:1) (periplasm), encoded by KONNABIK_04007.
- H2O + Phosphatidylethanolamine (dihexadecanoyl, n-C16:0) → 2-Acyl-sn-glycero-3-phosphoethanolamine (n-C16:0) + H+ + Hexadecanoate (n-C16:0) in the periplasm. Phospholipase A1 (phosphatidylethanolamine, n-C16:0) (periplasm) (EC 3.1.1.32), encoded by KONNABIK_04007.
- H2O + Phosphatidylethanolamine (dihexadec-9enoyl, n-C16:1) → 2-Acyl-sn-glycero-3-phosphoethanolamine (n-C16:1) + H+ + Hexadecenoate (n-C16:1) in the periplasm. Phospholipase A1 (phosphatidylethanolamine, n-C16:1) (periplasm), encoded by KONNABIK_04007.
- H2O + Phosphatidylethanolamine (dioctadecanoyl, n-C18:0) → 2-Acyl-sn-glycero-3-phosphoethanolamine (n-C18:0) + H+ + Octadecanoate (n-C18:0) in the periplasm. Phospholipase A1 (phosphatidylethanolamine, n-C18:0) (periplasm) (EC 3.1.1.32), encoded by KONNABIK_04007.
- H2O + Phosphatidylethanolamine (dioctadec-11-enoyl, n-C18:1) → 2-Acyl-sn-glycero-3-phosphoethanolamine (n-C18:1) + H+ + Octadecenoate (n-C18:1) in the periplasm. Phospholipase A1 (phosphatidylethanolamine, n-C18:1) (periplasm), encoded by KONNABIK_04007.
- H2O + Phosphatidylethanolamine (didodecanoyl, n-C12:0) → 1-Acyl-sn-glycero-3-phosphoethanolamine (n-C12:0) + Dodecanoate (n-C12:0) + H+ in the periplasm. Phospholipase A2 (phosphatidylethanolamine, n-C12:0) (periplasm), encoded by KONNABIK_04007.
- 1-Acyl-sn-glycero-3-phosphoethanolamine (n-C12:0) + H2O → Dodecanoate (n-C12:0) + Sn-Glycero-3-phosphoethanolamine + H+ in the periplasm. Lysophospholipase L1 (2-acylglycerophosphoethanolamine, n-C12:0) (periplasm), encoded by KONNABIK_01526.
- Sn-Glycero-3-phosphoethanolamine + H2O → Ethanolamine + Glycerol 3-phosphate + H+ in the periplasm. Glycerophosphodiester phosphodiesterase (Glycerophosphoethanolamine) (EC 3.1.4.2, 3.1.4.46), no gene assigned.
- H2O + Phosphatidylethanolamine (ditetradec-7-enoyl, n-C14:1) → 1-Acyl-sn-glycero-3-phosphoethanolamine (n-C14:1) + H+ + Tetradecenoate (n-C14:1) in the periplasm. Phospholipase A2 (phosphatidylethanolamine, n-C14:1) (periplasm), encoded by KONNABIK_04007.
- 1-Acyl-sn-glycero-3-phosphoethanolamine (n-C14:1) + H2O → Sn-Glycero-3-phosphoethanolamine + H+ + Tetradecenoate (n-C14:1) in the periplasm. Lysophospholipase L1 (2-acylglycerophosphoethanolamine, n-C14:1) (periplasm), encoded by KONNABIK_01526.
- H2O + Phosphatidylethanolamine (dihexadec-9enoyl, n-C16:1) → 1-Acyl-sn-glycero-3-phosphoethanolamine (n-C16:1) + H+ + Hexadecenoate (n-C16:1) in the periplasm. Phospholipase A2 (phosphatidylethanolamine, n-C16:1) (periplasm), encoded by KONNABIK_04007.
- 1-Acyl-sn-glycero-3-phosphoethanolamine (n-C16:1) + H2O → Sn-Glycero-3-phosphoethanolamine + H+ + Hexadecenoate (n-C16:1) in the periplasm. Lysophospholipase L1 (2-acylglycerophosphoethanolamine, n-C16:1) (periplasm), encoded by KONNABIK_01526.
- CDP-1,2-ditetradecanoylglycerol + H2O → CMP + 2 H+ + 1,2-ditetradecanoyl-sn-glycerol 3-phosphate in the cytosol. CDP-Diacylglycerol pyrophostatase (n-C14:0) (EC 3.6.1.26), encoded by KONNABIK_04185.
- CTP + H+ + 1,2-ditetradecanoyl-sn-glycerol 3-phosphate → CDP-1,2-ditetradecanoylglycerol + Diphosphate in the cytosol. CDP-diacylglycerol synthetase (n-C14:0) (EC 2.7.7.41), encoded by KONNABIK_00948.
- H2O + 1,2-ditetradecanoyl-sn-glycerol 3-phosphate → 1,2-Diacyl-sn-glycerol (ditetradecanoyl, n-C14:0) + Phosphate in the cytosol. Phosphatidate phosphatase (n-C14:0), encoded by KONNABIK_00641.
- 1,2-Diacyl-sn-glycerol (ditetradecanoyl, n-C14:0) + ATP → ADP + H+ + 1,2-ditetradecanoyl-sn-glycerol 3-phosphate in the cytosol. Diacylglycerol kinase (n-C14:0), encoded by KONNABIK_03472.
- CDP-1,2-dihexadecanoylglycerol + H2O → CMP + 2 H+ + 1,2-dihexadecanoyl-sn-glycerol 3-phosphate in the cytosol. CDP-Diacylglycerol pyrophostatase (n-C16:0) (EC 3.6.1.26), encoded by KONNABIK_04185.
- CTP + H+ + 1,2-dihexadecanoyl-sn-glycerol 3-phosphate → CDP-1,2-dihexadecanoylglycerol + Diphosphate in the cytosol. CDP-diacylglycerol synthetase (n-C16:0) (EC 2.7.7.41), encoded by KONNABIK_00948.
- H2O + 1,2-dihexadecanoyl-sn-glycerol 3-phosphate → 1,2-Diacyl-sn-glycerol (dihexadecanoyl, n-C16:0) + Phosphate in the cytosol. Phosphatidate phosphatase (n-C16:0) (EC 3.1.3.4), encoded by KONNABIK_00641.
- 1,2-Diacyl-sn-glycerol (dihexadecanoyl, n-C16:0) + ATP → ADP + H+ + 1,2-dihexadecanoyl-sn-glycerol 3-phosphate in the cytosol. Diacylglycerol kinase (n-C16:0) (EC 2.7.1.107), encoded by KONNABIK_00214 or KONNABIK_03472.
- CDP-1,2-dioctadecanoylglycerol + H2O → CMP + 2 H+ + 1,2-dioctadecanoyl-sn-glycerol 3-phosphate in the cytosol. CDP-Diacylglycerol pyrophostatase (n-C18:0) (EC 3.6.1.26), encoded by KONNABIK_04185.
- CTP + H+ + 1,2-dioctadecanoyl-sn-glycerol 3-phosphate → CDP-1,2-dioctadecanoylglycerol + Diphosphate in the cytosol. CDP-diacylglycerol synthetase (n-C18:0) (EC 2.7.7.41), encoded by KONNABIK_00948.
- H2O + 1,2-dioctadecanoyl-sn-glycerol 3-phosphate → 1,2-Diacyl-sn-glycerol (dioctadecanoyl, n-C18:0) + Phosphate in the cytosol. Phosphatidate phosphatase (n-C18:0), encoded by KONNABIK_00641.
- 1,2-Diacyl-sn-glycerol (dioctadecanoyl, n-C18:0) + ATP → ADP + H+ + 1,2-dioctadecanoyl-sn-glycerol 3-phosphate in the cytosol. Diacylglycerol kinase (n-C18:0), encoded by KONNABIK_03472.
- CDP-1,2-dioctadec-11-enoylglycerol + H2O → CMP + 2 H+ + 1,2-dioctadec-11-enoyl-sn-glycerol 3-phosphate in the cytosol. CDP-Diacylglycerol pyrophostatase (n-C18:1) (EC 3.6.1.26), encoded by KONNABIK_04185.
- CTP + H+ + 1,2-dioctadec-11-enoyl-sn-glycerol 3-phosphate → CDP-1,2-dioctadec-11-enoylglycerol + Diphosphate in the cytosol. CDP-diacylglycerol synthetase (n-C18:1) (EC 2.7.7.41), encoded by KONNABIK_00948.
- H2O + 1,2-dioctadec-11-enoyl-sn-glycerol 3-phosphate → 1,2-Diacyl-sn-glycerol (dioctadec-11-enoyl, n-C18:1) + Phosphate in the cytosol. Phosphatidate phosphatase (n-C18:1), encoded by KONNABIK_00641.
- 1,2-Diacyl-sn-glycerol (dioctadec-11-enoyl, n-C18:1) + ATP → ADP + H+ + 1,2-dioctadec-11-enoyl-sn-glycerol 3-phosphate in the cytosol. Diacylglycerol kinase (n-C18:1), encoded by KONNABIK_03472.

Genes: KONNABIK_01672, KONNABIK_02460, KONNABIK_02240, KONNABIK_02244, KONNABIK_01788, KONNABIK_02881, KONNABIK_04160, KONNABIK_01825, KONNABIK_03155, KONNABIK_04185, KONNABIK_00605, KONNABIK_02288, KONNABIK_03538, KONNABIK_03687, KONNABIK_03472, KONNABIK_00214, KONNABIK_00948, KONNABIK_03473, KONNABIK_02913, KONNABIK_03849, KONNABIK_01526, KONNABIK_04003, KONNABIK_00641, KONNABIK_00369, KONNABIK_04007, KONNABIK_01336, KONNABIK_03205

Subsystem: Glycerophospholipid metabolism